SRR9275369.asm1 (Gibbons-Lab/2021_microbiome_course_data): Amino acid metabolism: Valine, Leucine and Isoleucine biosynthesis
Organism: an organism or community that the file does not name
3 reactions and 3 genes.
The model file names no subsystems; reactions are grouped by the subsystem or pathway that their identifiers have in BiGG, VMH, KEGG or MetaCyc, so a group may be only a fragment of its pathway.

reaction | equation | compartment | EC | gene rule | PMID
ACLSb: Acetolactate synthase (step 2) | 2-(alpha-Hydroxyethyl)thiamine diphosphate + Pyruvate → (S)-2-Acetolactate + Thiamine diphosphate | cytosol | - | k141_42_36 or k141_42_37 | -
KARI_1: Ketol-acid reductoisomerase | (S)-2-Aceto-2-hydroxybutanoate → (R)-3-Hydroxy-3-methyl-2-oxopentanoate | cytosol | - | k141_0_94 | -
KARI_23dhmp_1: Ketol-acid reductoisomerase, (R)-2,3-Dihydroxy-3-methylpentanoate forming | (R)-3-Hydroxy-3-methyl-2-oxopentanoate + H+ + NADPH → (R)-2,3-Dihydroxy-3-methylpentanoate + NADP+ | cytosol | - | k141_0_94 | -

Genes: k141_42_36, k141_42_37, k141_0_94